# Riboflavin metabolism - Streptococcus sp. VT 162
KEGG pathway stv00740
Organism: Streptococcus sp. VT 162 (Prokaryotes > Bacteria > Bacilli > Streptococcus)
Projected from a reference pathway through KEGG orthologs, so not all of it need apply to this organism.
Class: Metabolism > Metabolism of cofactors and vitamins

Reactions:
- 5-Amino-6-(5'-phospho-D-ribitylamino)uracil => 5-Amino-6-(1-D-ribitylamino)uracil. 5-Amino-6-(5'-phospho-D-ribitylamino)uracil + H2O <=> 5-Amino-6-(1-D-ribitylamino)uracil + Orthophosphate (R07280, EC 3.1.3.104). Catalysed by 5-amino-6-(5-phospho-D-ribitylamino)uracil phosphatase: V470_01015.
- Riboflavin => FMN. ATP + Riboflavin <=> ADP + FMN (R00549, EC 2.7.1.26). Catalysed by riboflavin kinase / FMN adenylyltransferase: V470_04065.
- FMN => FAD. ATP + FMN <=> Diphosphate + FAD (R00161, EC 2.7.7.2). Catalysed by riboflavin kinase / FMN adenylyltransferase: V470_04065.
- Dimethylallyl diphosphate => Dimethylallyl phosphate. Dimethylallyl diphosphate + H2O <=> Dimethylallyl phosphate + Orthophosphate (R12896, EC 3.6.1.-). Catalysed by ADP-ribose diphosphatase: V470_05155.
- Prenol => Dimethylallyl phosphate. Prenol + ATP <=> Dimethylallyl phosphate + ADP (R12897, EC 2.7.1.-). Catalysed by hydroxyethylthiazole kinase: V470_06800.
